A KEGG organism pathway
Organism: Enterobacter sp. AN-K1 (Prokaryotes > Bacteria > Enterobacteria > Enterobacter)
The steps and any description are KEGG's general ones. This genome's genes are matched to them by orthology.

Reaction sequence 1 (genes listed for only part of it)
(1) L-Glutamate => 4-Aminobutanoate. Reaction R00261. No gene is listed for this step.
(2) 4-Aminobutanoate <=> Succinate semialdehyde. 4-Aminobutanoate + 2-Oxoglutarate <=> Succinate semialdehyde + L-Glutamate (R01648, EC 2.6.1.19). Catalysed by 4-aminobutyrate aminotransferase: LOC22_09250.
(3) Succinate semialdehyde => Succinate. Succinate semialdehyde + NAD+ + H2O <=> Succinate + NADH + H+ (R00713, EC 1.2.1.16, 1.2.1.24). Catalysed by succinate-semialdehyde dehydrogenase / glutarate-semialdehyde dehydrogenase: LOC22_08315, LOC22_13730; succinate-semialdehyde dehydrogenase: sad (LOC22_21180). Alternatively: Succinate semialdehyde + NADP+ + H2O <=> Succinate + NADPH + H+ (R00714, EC 1.2.1.16, 1.2.1.79). Catalysed by succinate-semialdehyde dehydrogenase / glutarate-semialdehyde dehydrogenase: LOC22_08315, LOC22_13730; succinate-semialdehyde dehydrogenase: sad.

Further reactions
- Acetyl-CoA <=> Acetoacetyl-CoA. 2 Acetyl-CoA <=> CoA + Acetoacetyl-CoA (R00238, EC 2.3.1.9). Catalysed by acetyl-CoA C-acetyltransferase: LOC22_06430.
- Succinate <=> Fumarate. Quinone + Succinate <=> Hydroquinone + Fumarate (R02164, EC 1.3.5.1). Catalysed by succinate dehydrogenase flavoprotein subunit: sdhA (LOC22_17130); succinate dehydrogenase iron-sulfur subunit: sdhB (LOC22_17135); succinate dehydrogenase cytochrome b subunit: sdhC (LOC22_17120); succinate dehydrogenase membrane anchor subunit: sdhD (LOC22_17125); succinate dehydrogenase flavoprotein subunit: frdA (LOC22_12840); succinate dehydrogenase iron-sulfur subunit: frdB (LOC22_12835); succinate dehydrogenase subunit C: frdC (LOC22_12830); succinate dehydrogenase subunit D: frdD (LOC22_12825).
- Pyruvate => Acetyl-CoA. Acetyl-CoA + Formate <=> CoA + Pyruvate (R00212, EC 2.3.1.54). Catalysed by formate C-acetyltransferase: pflB (LOC22_07705), pflB (LOC22_18185).
- Pyruvate => (S)-2-Acetolactate. (S)-2-Acetolactate + CO2 <=> 2 Pyruvate (R00226, EC 2.2.1.6). Catalysed by acetolactate synthase I/II/III large subunit: LOC22_06780, ilvG (LOC22_09940), ilvB (LOC22_10940), ilvI (LOC22_14415), alsS (LOC22_16400); acetolactate synthase I/III small subunit: ilvN (LOC22_10945), ilvN (LOC22_14420); acetolactate synthase II small subunit: ilvM (LOC22_09935).
- (S)-2-Acetolactate => (R)-Acetoin. (S)-2-Acetolactate <=> (R)-Acetoin + CO2 (R02948, EC 4.1.1.5). Catalysed by acetolactate decarboxylase: budA (LOC22_16395).
- (R)-Acetoin <=> (R,R)-Butane-2,3-diol. (R,R)-Butane-2,3-diol + NAD+ <=> (R)-Acetoin + NADH + H+ (R02946, EC 1.1.1.4). Catalysed by meso-butanediol dehydrogenase / (S,S)-butanediol dehydrogenase / diacetyl reductase: LOC22_16405.
- Diacetyl => (R)-Acetoin. (R)-Acetoin + NAD+ <=> Diacetyl + NADH + H+ (R02855, EC 1.1.1.303). Catalysed by meso-butanediol dehydrogenase / (S,S)-butanediol dehydrogenase / diacetyl reductase: LOC22_16405.
- Diacetyl => (S)-Acetoin. Diacetyl + NADH + H+ <=> (S)-Acetoin + NAD+ (R09078, EC 1.1.1.304). Catalysed by meso-butanediol dehydrogenase / (S,S)-butanediol dehydrogenase / diacetyl reductase: LOC22_16405.
- (S)-Acetoin <=> (S,S)-Butane-2,3-diol. (S,S)-Butane-2,3-diol + NAD+ <=> (S)-Acetoin + NADH + H+ (R03707, EC 1.1.1.76). Catalysed by meso-butanediol dehydrogenase / (S,S)-butanediol dehydrogenase / diacetyl reductase: LOC22_16405.
- Pyruvate => Acetyl-CoA. 2 Reduced ferredoxin + Acetyl-CoA + CO2 + 2 H+ <=> 2 Oxidized ferredoxin + Pyruvate + CoA (R01196, EC 1.2.7.1). Catalysed by pyruvate-ferredoxin/flavodoxin oxidoreductase: nifJ (LOC22_00050).
- Butanal => Butanoyl-CoA. Butanal + CoA + NAD+ <=> Butanoyl-CoA + NADH + H+ (R01172, EC 1.2.1.10). Catalysed by acetaldehyde dehydrogenase / alcohol dehydrogenase: adhE (LOC22_00550).
- Crotonoyl-CoA <=> (S)-3-Hydroxybutanoyl-CoA. (S)-3-Hydroxybutanoyl-CoA <=> Crotonoyl-CoA + H2O (R03026, EC 4.2.1.17). Catalysed by enoyl-CoA hydratase: LOC22_20720; 3-hydroxyacyl-CoA dehydrogenase / enoyl-CoA hydratase / 3-hydroxybutyryl-CoA epimerase: fadJ (LOC22_03745); 3-hydroxyacyl-CoA dehydrogenase / enoyl-CoA hydratase / 3-hydroxybutyryl-CoA epimerase / enoyl-CoA isomerase: fadB (LOC22_09680).
- (S)-3-Hydroxybutanoyl-CoA <=> Acetoacetyl-CoA. (S)-3-Hydroxybutanoyl-CoA + NAD+ <=> Acetoacetyl-CoA + NADH + H+ (R01975, EC 1.1.1.35). Catalysed by 3-hydroxyacyl-CoA dehydrogenase / enoyl-CoA hydratase / 3-hydroxybutyryl-CoA epimerase: fadJ; 3-hydroxyacyl-CoA dehydrogenase / enoyl-CoA hydratase / 3-hydroxybutyryl-CoA epimerase / enoyl-CoA isomerase: fadB.
- (S)-3-Hydroxybutanoyl-CoA <=> Acetoacetyl-CoA. (S)-3-Hydroxybutanoyl-CoA + NADP+ <=> Acetoacetyl-CoA + NADPH + H+ (R01976, EC 1.1.1.157). Catalysed by 3-hydroxybutyryl-CoA dehydrogenase: paaC (LOC22_20730).
- (S)-3-Hydroxybutanoyl-CoA <=> (R)-3-Hydroxybutanoyl-CoA (R03276, EC 5.1.2.3). Catalysed by 3-hydroxyacyl-CoA dehydrogenase / enoyl-CoA hydratase / 3-hydroxybutyryl-CoA epimerase: fadJ; 3-hydroxyacyl-CoA dehydrogenase / enoyl-CoA hydratase / 3-hydroxybutyryl-CoA epimerase / enoyl-CoA isomerase: fadB.
- 4-Hydroxybutanoic acid <=> Succinate semialdehyde. 4-Hydroxybutanoic acid + NAD+ <=> Succinate semialdehyde + NADH + H+ (R01644, EC 1.1.1.61). Catalysed by 4-hydroxybutyrate dehydrogenase / sulfolactaldehyde 3-reductase: yihU (LOC22_10415).
- meso-2,3-Butanediol <=> (R)-Acetoin. meso-2,3-Butanediol + NAD+ <=> (R)-Acetoin + NADH + H+ (R10505, EC 1.1.1.-). Catalysed by meso-butanediol dehydrogenase / (S,S)-butanediol dehydrogenase / diacetyl reductase: LOC22_16405.

Name of this pathway: Butanoate metabolism - Enterobacter sp. AN-K1
KEGG pathway enk00650
Class: Metabolism > Carbohydrate metabolism
